One subsystem of AGORA2 Streptococcus mutans NMT4863, a genome-scale metabolic model of Streptococcus mutans NMT4863, version 2.01: 5 reactions and 9 genes.

reaction | equation | compartment | EC | gene rule | PMID
acetolactate decarboxylase | (S)-2-Acetolactate + proton → (R)-Acetoin + Carbon dioxide | cytosol | 4.1.1.5 | WP_002276680.1 or SMU57_RS07945 | -
acetoin dehydrogenase complex | (R)-Acetoin + Coenzyme A + Nicotinamide adenine dinucleotide ⇌ Acetaldehyde + Acetyl-CoA + proton + Nicotinamide adenine dinucleotide - reduced | cytosol | 2.3.1.190 | SMU57_RS00480 and SMU57_RS00170 and SMU57_RS06925 and SMU57_RS06920 | -
R R butanediol dehydrogenase | R R 2 3 Butanediol + Nicotinamide adenine dinucleotide ⇌ (R)-Acetoin + proton + Nicotinamide adenine dinucleotide - reduced | cytosol | 1.1.1.4 | SMU57_RS06240 | -
acyl-CoA dehydrogenase (butanoyl-CoA) | crotonoyl-CoA(4-) + proton + Nicotinamide adenine dinucleotide - reduced ⇌ Butanoyl-CoA + Nicotinamide adenine dinucleotide | cytosol | 1.3.8.1 | SMU57_RS05875 | -
succinate-semialdehyde dehydrogenase (NAD), reversible | Water + Nicotinamide adenine dinucleotide + Succinic semialdehyde ⇌ 2 proton + Nicotinamide adenine dinucleotide - reduced + Succinate | cytosol | 1.2.1.16, 1.2.1.24 | SMU57_RS05115 | -

Subsystem: Butanoate metabolism